Pentose phosphate pathway in Lactococcus garvieae 21881
Subsystem of AGORA2 Lactococcus garvieae 21881, a genome-scale metabolic model of Lactococcus garvieae 21881, version 2.01. It holds 19 reactions and 30 genes.
Reactions are grouped by the subsystem they have in other AGORA2 strains.

- ATP + 2-deoxy-D-ribose => 2-deoxy-D-ribose 5-phosphate(2-) + ADP + H+ in the cytoplasm. Deoxyribokinase (EC 2.7.1.15), encoded by WP_019292292.1 or LG21881_RS0107240. Rhea 30874; KEGG R02750; MetaNetX MNXR97781.
- 2-deoxy-D-ribose 5-phosphate(2-) <=> Acetaldehyde + Glyceraldehyde 3-phosphate in the cytoplasm. 2-Deoxy-D-ribose-5-phosphate acetaldehyde-lyase (EC 4.1.2.4), encoded by LG21881_RS0107555. MetaNetX MNXR50871.
- H+ + Thiamine diphosphate + D-xylulose 5-phosphate(2-) <=> alpha,beta-Dihydroxyethyl-ThDP + Glyceraldehyde 3-phosphate in the cytoplasm. D-xylulose-5-phosphate:thiamin diphosphate glycolaldehydetransferase, encoded by WP_004258826.1.
- alpha-D-Ribose 5-phosphate + D-xylulose 5-phosphate(2-) <=> Glyceraldehyde 3-phosphate + Sedoheptulose 7-phosphate in the cytoplasm. Transketolase (EC 2.2.1.1), encoded by 998087.5.672_42.peg. MetaNetX MNXR104868.
- D-Erythrose 4-phosphate + D-xylulose 5-phosphate(2-) <=> D-Fructose 6-phosphate + Glyceraldehyde 3-phosphate in the cytoplasm. Transketolase (EC 2.2.1.1), encoded by 998087.5.672_42.peg. KEGG R01830; MetaNetX MNXR104869.
- ATP + Sedoheptulose 7-phosphate => ADP + H+ + Sedoheptulose 1,7-bisphosphate in the cytoplasm. ATPSedoheptulose 7-phosphate 1-phosphotransferase (EC 2.7.1.11), encoded by LG21881_RS0102355 or LG21881_RS0102845 or LG21881_RS0108415. MetaNetX MNXR4174.
- Sedoheptulose 1,7-bisphosphate <=> Dihydroxyacetone phosphate + D-Erythrose 4-phosphate in the cytoplasm. Sedoheptulose 1,7-bisphosphate D-glyceraldehyde-3-phosphate-lyase (EC 4.1.2.13), encoded by LG21881_RS0101885 or LG21881_RS0106600. MetaNetX MNXR2186.
- 2-Deoxy-D-ribose 1-phosphate <=> 2-deoxy-D-ribose 5-phosphate(2-) in the cytoplasm. 2-Deoxy-D-Ribose 1-Phosphate 1, 5-Phosphomutase Ec:5.4.2.7, encoded by LG21881_RS0106005 or WP_019292126.1. MetaNetX MNXR4396.
- beta-D-glucose 6-phosphate + NADP+ <=> 6-phospho-D-glucono-1,5-lactone + H+ + NADPH in the cytoplasm. beta-D-Glucose-6-phosphateNADP+ 1-oxoreductase (EC 1.1.1.49), encoded by 998087.5.213_46.peg. MetaNetX MNXR2456.
- 6-phospho-D-glucono-1,5-lactone + H2O => 6-Phospho-D-gluconate + H+ in the cytoplasm. 6-Phosphogluconolactonase (EC 3.1.1.31), encoded by 998087.5.814_32.peg. Rhea 12559; KEGG R02035; MetaNetX MNXR102539.
- 6-Phospho-D-gluconate + NADP+ => CO2 + NADPH + D-ribulose 5-phosphate(2-) in the cytoplasm. Phosphogluconate Dehydrogenase (EC 1.1.1.351, 1.1.1.44), encoded by 998087.5.1077_18.peg or 998087.5.1928_18.peg. Rhea 10119; KEGG R01528; MetaNetX MNXR100389.
- D-ribulose 5-phosphate(2-) <=> D-xylulose 5-phosphate(2-) in the cytoplasm. Ribulose 5-Phosphate 3-Epimerase (EC 5.1.3.1), encoded by LG21881_RS0106660 or WP_019292187.1 or LG21881_RS0109730 or WP_019292677.1. KEGG R01529; MetaNetX MNXR104083.
- alpha-D-Ribose 5-phosphate <=> D-ribulose 5-phosphate(2-) in the cytoplasm. Ribose-5-Phosphate Isomerase (EC 5.3.1.6), encoded by 998087.5.205_39.peg. MetaNetX MNXR104084.
- D-Glucose 6-phosphate + NADP+ => 6-phospho-D-glucono-1,5-lactone + H+ + NADPH in the cytoplasm. glucose 6-phosphate dehydrogenase, encoded by 998087.5.213_46.peg.
- ATP + D-gluconate => 6-Phospho-D-gluconate + ADP + H+ in the cytoplasm. gluconokinase (EC 2.7.1.12), encoded by LG21881_RS0110365 or LG21881_RS0110365. Rhea 19436; KEGG R01737; MetaNetX MNXR100390.
- Sedoheptulose + ATP <=> Sedoheptulose 1-phosphate + ADP + H+ in the cytoplasm. ATP:Sedoheptulose 1-Phosphotransferase (EC 2.7.1.3), encoded by LG21881_RS0107575. KEGG R03819.
- alpha-D-Ribose 1-phosphate <=> alpha-D-Ribose 5-phosphate in the cytoplasm. Phosphopentomutase (EC 5.4.2.-, 5.4.2.2, 5.4.2.7), encoded by LG21881_RS0106005 or WP_019292126.1 or pgmB [WP_004258838.1] or WP_019292892.1 or LG21881_RS0105265 or LG21881_RS0111405. MetaNetX MNXR103115.
- ATP + alpha-D-Ribose 5-phosphate <=> AMP + H+ + 5-Phospho-alpha-D-ribose 1-diphosphate in the cytoplasm. Phosphoribosylpyrophosphate Synthetase (EC 2.7.6.1), encoded by I6G86_RS05770 [WP_004256224.1] or LG21881_RS0109940 or LG21881_RS0108265. MetaNetX MNXR103215.
- ATP + D-ribose => ADP + H+ + alpha-D-Ribose 5-phosphate in the cytoplasm. Ribokinase (EC 2.7.1.15), encoded by WP_019292292.1 or LG21881_RS0107240. MetaNetX MNXR103431.